One subsystem of reduced_model_S40 (LewisLabUCSD/iCHO3K), a genome-scale metabolic model of an organism or community that the file does not name: 48 reactions and 12 genes.

1. Formiminotetrahydrofolate Cyclodeaminase (Ec 4.3.1.4)
   2 H+ + 5-formiminotetrahydrofolate ⇌ ammonium + 5,10-methenyltetrahydrofolate  (cytosol)
   Genes: Ftcd

2. methenyltetrahydrofolate cyclohydrolase, EC 1.5.1.15, 3.5.4.9
   h2o + 5,10-methenyltetrahydrofolate ⇌ H+ + 10-formyltetrahydrofolate  (cytosol)
   Genes: Mthfd1

3. folylpolyglutamate synthetase (10fthf)
   4 atp c10h12n5o13p3 + 4 l-glutamate(1-) + 10-formyltetrahydrofolate → 4 H+ + 4 phosphate + 4 adp c10h12n5o10p2 + 10-formyltetrahydrofolate-[glu](5)  (cytosol)
   Genes: Fpgs

4. folylpolyglutamate synthetase (10fthf)
   atp c10h12n5o13p3 + l-glutamate(1-) + 10-formyltetrahydrofolate-[glu](5) → H+ + phosphate + adp c10h12n5o10p2 + 10-formyltetrahydrofolate-[glu](6)  (cytosol)
   Genes: Fpgs

5. folylpolyglutamate synthetase (10fthf)
   atp c10h12n5o13p3 + l-glutamate(1-) + 10-formyltetrahydrofolate-[glu](6) → H+ + phosphate + adp c10h12n5o10p2 + 10-formyltetrahydrofolate-[glu](7)  (cytosol)
   Genes: Fpgs

6. methylenetetrahydrofolate dehydrogenase (NADP), EC 1.5.1.5
   NADP+ + 5,10-methylenetetrahydrofolate ⇌ NADPH + 5,10-methenyltetrahydrofolate  (cytosol)
   Genes: Mthfd1

7. methylenetetrahydrofolate dehydrogenase (NAD), EC 1.5.1.15
   NAD+ + 5,10-methylenetetrahydrofolate ⇌ NADH + 5,10-methenyltetrahydrofolate  (cytosol)
   Genes: Mthfd2 or Mthfd1l or LOC100760811

8. 5-formethyltetrahydrofolate cyclo-ligase, EC 6.3.3.2
   atp c10h12n5o13p3 + 5-formyltetrahydrofolate → phosphate + adp c10h12n5o10p2 + 5,10-methenyltetrahydrofolate  (cytosol)
   Genes: Mthfs

9. Gamma-glutamyl hydrolase (10FTHF7GLU), extracellular
   h2o + 10-formyltetrahydrofolate-[glu](7) → l-glutamate(1-) + 10-formyltetrahydrofolate-[glu](6)  (extracellular space)
   Genes: Ggh

10. Gamma-glutamyl hydrolase (10FTHF6GLU), extracellular
   h2o + 10-formyltetrahydrofolate-[glu](6) → l-glutamate(1-) + 10-formyltetrahydrofolate-[glu](5)  (extracellular space)
   Genes: Ggh

11. Gamma-glutamyl hydrolase (10FTHF5GLU), extracellular
   4 h2o + 10-formyltetrahydrofolate-[glu](5) → 4 l-glutamate(1-) + 10-formyltetrahydrofolate  (extracellular space)
   Genes: Ggh

12. Gamma-glutamyl hydrolase (10FTHF7GLU), lysosomal
   h2o + 10-formyltetrahydrofolate-[glu](7) → l-glutamate(1-) + 10-formyltetrahydrofolate-[glu](6)  (lysosome)
   Genes: Ggh

13. Gamma-glutamyl hydrolase (10FTHF6GLU), lysosomal
   h2o + 10-formyltetrahydrofolate-[glu](6) → l-glutamate(1-) + 10-formyltetrahydrofolate-[glu](5)  (lysosome)
   Genes: Ggh

14. Gamma-glutamyl hydrolase (10FTHF5GLU), lysosomal
   4 h2o + 10-formyltetrahydrofolate-[glu](5) → 4 l-glutamate(1-) + 10-formyltetrahydrofolate  (lysosome)
   Genes: Ggh

15. Gamma-glutamyl hydrolase (7DHF), extracellular
   h2o + heptaglutamyl folate (dhf) → l-glutamate(1-) + haxglutamyl folate (dhf)  (extracellular space)
   Genes: Ggh

16. Gamma-glutamyl hydrolase (6DHF), extracellular
   h2o + haxglutamyl folate (dhf) → l-glutamate(1-) + pentaglutamyl folate (dhf)  (extracellular space)
   Genes: Ggh

17. Gamma-glutamyl hydrolase (5DHF), extracellular
   4 h2o + pentaglutamyl folate (dhf) → 4 l-glutamate(1-) + 7,8-dihydrofolate  (extracellular space)
   Genes: Ggh

18. Gamma-glutamyl hydrolase (7DHF), lysosomal
   h2o + heptaglutamyl folate (dhf) → l-glutamate(1-) + haxglutamyl folate (dhf)  (lysosome)
   Genes: Ggh

19. Gamma-glutamyl hydrolase (6DHF), lysosomal
   h2o + haxglutamyl folate (dhf) → l-glutamate(1-) + pentaglutamyl folate (dhf)  (lysosome)
   Genes: Ggh

20. Gamma-glutamyl hydrolase (5DHF), lysosomal
   4 h2o + pentaglutamyl folate (dhf) → 4 l-glutamate(1-) + 7,8-dihydrofolate  (lysosome)
   Genes: Ggh

21. Gamma-glutamyl hydrolase (7THF), extracellular
   h2o + heptaglutamyl folate (thf) → l-glutamate(1-) + hexaglutamyl folate (thf)  (extracellular space)
   Genes: Ggh

22. Gamma-glutamyl hydrolase (6THF), extracellular
   h2o + hexaglutamyl folate (thf) → l-glutamate(1-) + pentaglutamyl folate (thf)  (extracellular space)
   Genes: Ggh

23. Gamma-glutamyl hydrolase (5THF), extracellular
   4 h2o + pentaglutamyl folate (thf) → 4 l-glutamate(1-) + 5,6,7,8-tetrahydrofolate  (extracellular space)
   Genes: Ggh

24. Gamma-glutamyl hydrolase (7THF), lysosomal
   h2o + heptaglutamyl folate (thf) → l-glutamate(1-) + hexaglutamyl folate (thf)  (lysosome)
   Genes: Ggh

25. Gamma-glutamyl hydrolase (6THF), lysosomal
   h2o + hexaglutamyl folate (thf) → l-glutamate(1-) + pentaglutamyl folate (thf)  (lysosome)
   Genes: Ggh

26. Gamma-glutamyl hydrolase (5THF), lysosomal
   4 h2o + pentaglutamyl folate (thf) → 4 l-glutamate(1-) + 5,6,7,8-tetrahydrofolate  (lysosome)
   Genes: Ggh

27. methylenetetrahydrofolate dehydrogenase (NAD), mitochondrial, EC 1.5.1.15
   NAD+ + 5,10-methylenetetrahydrofolate ⇌ NADH + 5,10-methenyltetrahydrofolate  (mitochondrion)
   Genes: Mthfd2 or LOC100760811

28. methenyltetrahydrifikate cyclohydrolase, mitochondrial, EC 1.5.1.15, 3.5.4.9
   h2o + 5,10-methenyltetrahydrofolate ⇌ H+ + 10-formyltetrahydrofolate  (mitochondrion)
   Genes: Mthfd2 or Mthfd1l or LOC100760811

29. formyltetrahydrofolate dehydrogenase, mitochondrial
   h2o + NADP+ + 10-formyltetrahydrofolate → H+ + co2 + NADPH + 5,6,7,8-tetrahydrofolate  (mitochondrion)
   Genes: Aldh1l2

30. dihydrofolate reductase, mitochondrial
   H+ + NADPH + 7,8-dihydrofolate ⇌ NADP+ + 5,6,7,8-tetrahydrofolate  (mitochondrion)
   Genes: Dhfr

31. dihydrofolate reductase, NAD
   H+ + NADH + 7,8-dihydrofolate ⇌ NAD+ + 5,6,7,8-tetrahydrofolate  (mitochondrion)
   Genes: Dhfr

32. formate-tetrahydrofolate ligase, mitochondrial
   atp c10h12n5o13p3 + 5,6,7,8-tetrahydrofolate + formate → adp c10h12n5o10p2 + phosphate + 10-formyltetrahydrofolate  (mitochondrion)
   Genes: Mthfd1l

33. methylenetetrahydrofolate dehydrogenase (NADP), mitochondrial, EC 1.5.1.5
   NADP+ + 5,10-methylenetetrahydrofolate ⇌ NADPH + 5,10-methenyltetrahydrofolate  (mitochondrion)
   Genes: Mthfd2 or Mthfd1l or LOC100760811

34. S-Aminomethyldihydrolipoylprotein:(6S)-tetrahydrofolate aminomethyltransferase (ammonia-forming) One carbon pool by folate EC:2.1.2.10
   h2o + 5,10-methenyltetrahydrofolate → H+ + 5-formyltetrahydrofolate  (mitochondrion)
   Genes: Amt

35. 5-Formyltetrahydrofolate cyclo-ligase (ADP-forming) One carbon pool by folate EC:6.3.3.2
   atp c10h12n5o13p3 + 5-formyltetrahydrofolate → adp c10h12n5o10p2 + phosphate + 5,10-methenyltetrahydrofolate  (mitochondrion)
   Genes: Mthfs

36. 5,10-methylenetetrahydrofolatereductase (NADPH), EC 1.5.1.20
   2 H+ + NADPH + 5,10-methylenetetrahydrofolate → NADP+ + 5-methyltetrahydrofolate  (cytosol)
   Genes: Mthfr

37. Dihydrofolate:NADP+ oxidoreductase One carbon pool by folate / Folate biosynthesis EC:1.5.1.3
   NADPH + folate → NADP+ + 7,8-dihydrofolate  (mitochondrion)
   Genes: Dhfr

38. dihydrofolate reductase, EC 1.5.1.3
   H+ + NADPH + 7,8-dihydrofolate ⇌ NADP+ + 5,6,7,8-tetrahydrofolate  (cytosol)
   Genes: Dhfr

39. folylpolyglutamate synthetase
   4 atp c10h12n5o13p3 + 4 l-glutamate(1-) + 5,6,7,8-tetrahydrofolate → 4 H+ + 4 phosphate + 4 adp c10h12n5o10p2 + pentaglutamyl folate (thf)  (cytosol)
   Genes: Fpgs

40. folylpolyglutamate synthetase
   atp c10h12n5o13p3 + l-glutamate(1-) + pentaglutamyl folate (thf) → H+ + phosphate + adp c10h12n5o10p2 + hexaglutamyl folate (thf)  (cytosol)
   Genes: Fpgs

41. folylpolyglutamate synthetase
   atp c10h12n5o13p3 + l-glutamate(1-) + hexaglutamyl folate (thf) → H+ + phosphate + adp c10h12n5o10p2 + heptaglutamyl folate (thf)  (cytosol)
   Genes: Fpgs

42. Formate-tetrahydrofolate ligase
   atp c10h12n5o13p3 + formate + 5,6,7,8-tetrahydrofolate → phosphate + adp c10h12n5o10p2 + 10-formyltetrahydrofolate  (cytosol)
   Genes: Mthfd1

43. 5,6,7,8-Tetrahydrofolate:NAD+ oxidoreductase One carbon pool by folate EC:1.5.1.3
   H+ + NADH + 7,8-dihydrofolate → NAD+ + 5,6,7,8-tetrahydrofolate  (cytosol)
   Genes: Dhfr

44. folate reductase, EC 1.5.1.3
   NADPH + folate → NADP+ + 7,8-dihydrofolate  (cytosol)
   Genes: Dhfr

45. folylpolyglutamate synthetase (DHF)
   4 atp c10h12n5o13p3 + 4 l-glutamate(1-) + 7,8-dihydrofolate → 4 H+ + 4 phosphate + 4 adp c10h12n5o10p2 + pentaglutamyl folate (dhf)  (cytosol)
   Genes: Fpgs

46. folylpolyglutamate synthetase (DHF)
   atp c10h12n5o13p3 + l-glutamate(1-) + pentaglutamyl folate (dhf) → H+ + phosphate + adp c10h12n5o10p2 + haxglutamyl folate (dhf)  (cytosol)
   Genes: Fpgs

47. folylpolyglutamate synthetase (DHF)
   atp c10h12n5o13p3 + l-glutamate(1-) + haxglutamyl folate (dhf) → H+ + phosphate + adp c10h12n5o10p2 + heptaglutamyl folate (dhf)  (cytosol)
   Genes: Fpgs

48. Dihydrofolate:NAD+ oxidoreductase Folate biosynthesis EC:1.5.1.3
   NAD+ + 7,8-dihydrofolate ⇌ NADH + folate  (cytosol)
   Genes: Dhfr

Subsystem: FOLATE METABOLISM